Vitamin B2 metabolism in Streptococcus mutans 15VF2
Subsystem of AGORA2 Streptococcus mutans 15VF2, a genome-scale metabolic model of Streptococcus mutans 15VF2, version 2.01. It holds 5 reactions and 9 genes.

1. Ferroxidase (FERO), EC 1.16.3.1
   4 Fe2+ + 4 H+ + O2 → 4 Fe3+ + 2 H2O  (cytosol)
   Genes: SMU40_RS05245
   MetaNetX MNXR2250

2. GTP diphosphokinase (GTPDPK), EC 2.7.6.5
   ATP + GTP → AMP + Guanosine 3-diphosphate 5-triphosphate + H+  (cytosol)
   Genes: SMU40_RS03270 or (SMU40_RS00285 or SMU40_RS08755 or yjbM [WP_002262292.1] or WP_002265054.1)
   MetaNetX MNXR69192

3. Riboflavin Kinase (RBFK), EC 2.7.1.26
   ATP + Riboflavin → ADP + FMN + H+  (cytosol)
   Genes: 857145.3.768_17_19.peg
   KEGG R00549; MetaNetX MNXR103429

4. FMN Adenylyltransferase (FMNAT), EC 2.7.7.2
   ATP + FMN + H+ → FAD + Diphosphate  (cytosol)
   Genes: 857145.3.768_17_19.peg
   Rhea 17240; KEGG R00161; MetaNetX MNXR95501

5. FMN reductase (FMNRx), EC 1.5.1.29
   FMN + H+ + NADH → Reduced FMN + NAD+  (cytosol)
   Genes: I6L88_RS03975 [WP_002262251.1] or WP_002276994.1
   MetaNetX MNXR69003

Genes: SMU40_RS05245, 857145.3.768_17_19.peg, I6L88_RS03975, WP_002276994.1, SMU40_RS03270, SMU40_RS00285, SMU40_RS08755, yjbM, WP_002265054.1